Alanine and Aspartate Metabolism in Serratia rubidaea 1122
Subsystem of EMBL GEMs Serratia rubidaea 1122, a genome-scale metabolic model of Serratia rubidaea 1122. It holds 9 reactions and 20 genes.
The model file names no subsystems; reactions are grouped by the subsystem or pathway that their identifiers have in BiGG, VMH, KEGG or MetaCyc, so a group may be only a fragment of its pathway.

reaction | equation | compartment | EC | gene rule | PMID
ALAR: Alanine racemase | L-Alanine <-> D-Alanine | cytosol | 5.1.1.1 | dadX [WP_054304766_1] or WP_061321984.1 | -
DAAD: D-Amino acid dehydrogenase | D-Alanine + FAD + H2O -> FADH2 + Ammonium + Pyruvate | cytosol | 1.4.99.1 | WP_061323555.1 | -
ALATA_L: L-alanine transaminase | 2-Oxoglutarate + L-Alanine <-> L-Glutamate + Pyruvate | cytosol | 2.6.1.2 | I6G83_RS23055 [WP_015673161_1] or WP_061321693.1 or WP_061322645.1 or WP_061324165.1 | -
ASPTA: Aspartate transaminase | 2-Oxoglutarate + L-Aspartate <-> L-Glutamate + Oxaloacetate | cytosol | 2.6.1.1 | I6G83_RS15195 [WP_054306333_1] or WP_061322132.1 or WP_061324165.1 or WP_061324175.1 or WP_061324889.1 or WP_061325462.1 or WP_082763305.1 | -
ASNNpp: L-asparaginase | L-Asparagine + H2O -> L-Aspartate + Ammonium | periplasm | 3.5.1.38 | WP_061323571.1 or WP_061324468.1 | -
ASNN: L-asparaginase | L-Asparagine + H2O -> L-Aspartate + Ammonium | cytosol | 3.5.1.38 | WP_061323571.1 or WP_061324468.1 or WP_061324552.1 | -
ASNS1: Asparagine synthase (glutamine-hydrolysing) | L-Aspartate + ATP + L-Glutamine + H2O -> AMP + L-Asparagine + L-Glutamate + H+ + Diphosphate | cytosol | 6.3.5.4 | WP_061324263.1 or WP_061324751.1 | -
ASNS2: Asparagine synthetase | L-Aspartate + ATP + Ammonium -> AMP + L-Asparagine + H+ + Diphosphate | cytosol | 6.3.1.1 | asnA [WP_054306058_1] | -
ASPT: L-aspartase | L-Aspartate -> Fumarate + Ammonium | cytosol | 4.3.1.1 | aspA [WP_054306515_1] | -